Fatty acid synthesis in an organism or community that the file does not name
Subsystem of SRR9274822.asm1 (Gibbons-Lab/2021_microbiome_course_data), a genome-scale metabolic model of an organism or community that the file does not name. It holds 4 reactions and 1 gene.
The model file names no subsystems; reactions are grouped by the subsystem or pathway that their identifiers have in BiGG, VMH, KEGG or MetaCyc, so a group may be only a fragment of its pathway.

- Dodecanoyl-ACP (n-C12:0ACP) + 2 H+ + Malonyl-[acyl-carrier protein] + NADPH → Acyl carrier protein + CO2 + H2O + NADP+ + Cis-tetradec-7-enoyl-[acyl-carrier protein] (n-C14:1) in the cytosol. Fatty acid biosynthesis (n-C14:1), no gene assigned. MetaNetX MNXR99417.
- Acetyl-CoA + 23 H+ + 8 Malonyl CoA + 16 NADPH → 8 CO2 + 9 CoA + 7 H2O + 16 NADP+ + Octadecanoate (n-C18:0) in the cytosol. B-ketoacyl synthetase (octadecanoate) (EC 2.3.1.41), encoded by k141_38_41. MetaNetX MNXR100911.
- Acetyl-CoA + 22 H+ + 8 Malonyl CoA + 15 NADPH → 8 CO2 + 9 CoA + 7 H2O + 15 NADP+ + Octadecenoate (n-C18:1) in the cytosol. B-ketoacyl synthetase (n-C18:1), encoded by k141_38_41. MetaNetX MNXR100915.
- Acetyl-CoA + 19 H+ + 7 Malonyl CoA + 13 NADPH → 7 CO2 + 8 CoA + 6 H2O + Hexadecenoate (n-C16:1) + 13 NADP+ in the cytosol. B-ketoacyl synthetase (n-C16:1), encoded by k141_38_41. MetaNetX MNXR100923.